output_orthofinder_from_ec042 (PaulineGHG/aucomana): mixed acid fermentation
Organism: an organism or community that the file does not name
16 reactions and 38 genes.

reaction | equation | compartment | EC | gene rule | PMID
ACETATEKIN-RXN: Acetate kinase | ATP + acetate <-> ADP + acetyl phosphate | cytosol | - | (c4530) or (c2838) | -
PHOSACETYLTRANS-RXN: phosphate acetyltransferase | phosphate + acetyl-CoA <-> acetyl phosphate + coenzyme A | cytosol | - | c2840 | -
ALCOHOL-DEHYDROG-RXN: aldehyde-alcohol dehydrogenase [includes: alcohol dehydrogenase; acetaldehyde dehydrogenase [acetylating]] | ethanol + NAD+ <-> acetaldehyde + NADH + H+ | cytosol | - | (c4410) or (c1705) or (c1911) or (c4524) or (c0465) | -
ACETALD-DEHYDROG-RXN: aldehyde-alcohol dehydrogenase [includes: alcohol dehydrogenase; acetaldehyde dehydrogenase [acetylating]] | acetaldehyde + coenzyme A + NAD+ <-> acetyl-CoA + NADH + H+ | cytosol | - | (c1705) or (c2980 and c4534) | -
CITSYN-RXN: citrate synthase | acetyl-CoA + H2O + oxaloacetate -> citrate + coenzyme A + H+ | cytosol | - | c0796 | -
ACONITATEDEHYDR-RXN: aconitate hydratase 1 (citrate hydro-lyase 1) | citrate <-> cis-aconitate + H2O | cytosol | - | (c0848) or (c1745) or (c0147) | -
ACONITATEHYDR-RXN: cis-aconitate hydratase | cis-aconitate + H2O <-> D-threo-isocitrate | cytosol | - | (c0848) or (c1745) or (c0147) | -
ISOCITDEH-RXN: isocitrate dehydrogenase [NADP] | D-threo-isocitrate + NADP+ <-> 2-oxoglutarate + CO2 + NADPH | cytosol | - | c1517 | -
PYRUVFORMLY-RXN: formate acetyltransferase 2 | formate + acetyl-CoA <-> pyruvate + coenzyme A | cytosol | - | (c0908) or (c4537 and c4910) | -
DLACTDEHYDROGNAD-RXN: D-lactate dehydrogenase | (R)-lactate + NAD+ <-> pyruvate + NADH + H+ | cytosol | - | (c2664) or (c1827) | -
FHLMULTI-RXN: formate hydrogenlyase | H+ + formate -> CO2 + H2 | cytosol | - | (c3280) or (c3281) or (c3279) or (c3284) or (c3283) or (c3282) | -
FUMHYDR-RXN: fumarate hydratase class I, anaerobic | (S)-malate <-> H2O + fumarate | cytosol | - | (c2003) or (c2004) or (c5127) | -
R601-RXN: fumarate reductase | a menaquinol + fumarate <-> a menaquinone + succinate | cytosol | - | (c5241) or (c5239) or (c5240) or (c5242) | -
MALATE-DEH-RXN: NAD-dependent malic enzyme | (S)-malate + NAD+ <-> oxaloacetate + NADH + H+ | cytosol | - | (c3991) or (c1912) | -
PEPCARBOX-RXN: phosphoenolpyruvate carboxylase | phosphoenolpyruvate + hydrogencarbonate -> phosphate + oxaloacetate | cytosol | - | c4915 | -
PEPDEPHOS-RXN: pyruvate kinase I | phosphoenolpyruvate + ADP + H+ -> pyruvate + ATP | cytosol | - | (c2268) or (c2071) | -

Genes: c1705, c2980, c4534, c4530, c2838, c0848, c1745, c0147, c4410, c1911, c4524, c0465, c0796, c2664, c1827, c3280, c3281, c3279, c3284, c3283, c3282, c2003, c2004, c5127, c1517, c3991, c1912, c4915, c2268, c2071, c2840, c0908, c4537, c4910, c5241, c5239, c5240, c5242